Oxidative phosphorylation - Salmonella enterica subsp. enterica serovar Heidelberg B182
KEGG pathway shb00190
Organism: Salmonella enterica subsp. enterica serovar Heidelberg B182 (Prokaryotes > Bacteria > Enterobacteria > Salmonella)
Projected from a reference pathway through KEGG orthologs, so not all of it need apply to this organism.
Class: Metabolism > Energy metabolism

## Reactions
* Succinate + Quinone => Fumarate + Hydroquinone. Quinone + Succinate <=> Hydroquinone + Fumarate (R02164, EC 1.3.5.1). Catalysed by succinate dehydrogenase flavoprotein subunit: SU5_01413; succinate dehydrogenase iron-sulfur subunit: SU5_01414; succinate dehydrogenase cytochrome b subunit: SU5_01411; succinate dehydrogenase membrane anchor subunit: SU5_01412; succinate dehydrogenase flavoprotein subunit: SU5_0417; succinate dehydrogenase iron-sulfur subunit: SU5_0416; succinate dehydrogenase subunit C: SU5_0415; succinate dehydrogenase subunit D: SU5_0414.
* Ubiquinone + NADH + H+ => Ubiquinol + NAD+. Ubiquinone + NADH + H+ + 4 H+ <=> Ubiquinol + NAD+ + 4 H+ (R11945, EC 7.1.1.2). Catalysed by NADH-quinone oxidoreductase subunit A: SU5_02922; NADH-quinone oxidoreductase subunit B: SU5_02921; NADH-quinone oxidoreductase subunit E: SU5_02919; NADH-quinone oxidoreductase subunit F: SU5_02918; NADH-quinone oxidoreductase subunit G: SU5_02917; NADH-quinone oxidoreductase subunit H: SU5_02916; NADH-quinone oxidoreductase subunit I: SU5_02915; NADH-quinone oxidoreductase subunit J: SU5_02914; NADH-quinone oxidoreductase subunit K: SU5_02913; NADH-quinone oxidoreductase subunit L: SU5_02912; NADH-quinone oxidoreductase subunit M: SU5_02911; NADH-quinone oxidoreductase subunit N: SU5_02910; NADH-quinone oxidoreductase subunit C/D: SU5_02920.

## Other genes on the map
* SU5_01837: NADH dehydrogenase [K03885; EC 1.6.5.9]
* SU5_01131: Heme O synthase, protoheme IX transferase CtaB [K02257; EC 2.5.1.141]
* SU5_01132: Cytochrome O ubiquinol oxidase subunit IV [K02300]
* SU5_01133: Cytochrome O ubiquinol oxidase subunit III [K02299]
* SU5_01134: Cytochrome O ubiquinol oxidase subunit I [K02298; EC 7.1.1.3]
* SU5_01135: Cytochrome O ubiquinol oxidase subunit II [K02297; EC 7.1.1.3]
* SU5_01053: putative Cytochrome bd2, subunit I [K00425; EC 7.1.1.7]
* SU5_01419: Cytochrome d ubiquinol oxidase subunit I [K00425; EC 7.1.1.7]
* SU5_02397: Cytochrome d ubiquinol oxidase subunit I [K00425; EC 7.1.1.7]
* SU5_01054: putative Cytochrome bd2, subunit II [K00426; EC 7.1.1.7]
* SU5_01420: Cytochrome d ubiquinol oxidase subunit II [K00426; EC 7.1.1.7]
* SU5_02398: Cytochrome d ubiquinol oxidase subunit II [K00426; EC 7.1.1.7]
* SU5_04342: ATP synthase alpha chain [K02111; EC 7.1.2.2, 7.2.2.1]
* SU5_04340: ATP synthase beta chain [K02112; EC 7.1.2.2, 7.2.2.1]
* SU5_04341: ATP synthase gamma chain [K02115]
* SU5_04343: ATP synthase delta chain [K02113]
* SU5_04339: ATP synthase epsilon chain [K02114]
* SU5_04346: ATP synthase A chain [K02108]
* SU5_04344: ATP synthase B chain [K02109]
* SU5_04345: ATP synthase C chain [K02110]
* SU5_0483: Inorganic pyrophosphatase [K01507; EC 3.6.1.1]
* SU5_03101: Polyphosphate kinase [K00937; EC 2.7.4.1]

## Modules complete in this genome
* Fumarate reductase, prokaryotes (M00150)
* NADH:quinone oxidoreductase, prokaryotes (M00144)
* Succinate dehydrogenase, prokaryotes (M00149)
* Cytochrome o ubiquinol oxidase (M00417)
* F-type ATPase, prokaryotes and chloroplasts (M00157)
